# Biosynthesis of secondary metabolites - Catenibacterium mitsuokai (part 1 of 2)
KEGG pathway cmit01110
Organism: Catenibacterium mitsuokai (Prokaryotes > Bacteria > other Bacillota > Catenibacterium)
Derived from the reference map by orthology, which does not show that the pathway is active here.
Class: Pathway map

Valine/isoleucine biosynthesis, pyruvate => valine / 2-oxobutanoate => isoleucine (module M00019, complete in this genome)
(1) Pyruvate <=> (S)-2-Acetolactate. (S)-2-Acetolactate + CO2 <=> 2 Pyruvate (R00226, EC 2.2.1.6). Catalysed by acetolactate synthase I/II/III large subunit: ilvB (NQ499_02730); acetolactate synthase I/III small subunit: ilvN (NQ499_02700).
(2) (S)-2-Acetolactate <=> 3-Hydroxy-3-methyl-2-oxobutanoic acid (R05071, EC 1.1.1.86). Catalysed by ketol-acid reductoisomerase: ilvC (NQ499_02705).
(3) 3-Hydroxy-3-methyl-2-oxobutanoic acid <=> (R)-2,3-Dihydroxy-3-methylbutanoate. (R)-2,3-Dihydroxy-3-methylbutanoate + NADP+ <=> 3-Hydroxy-3-methyl-2-oxobutanoic acid + NADPH + H+ (R04440, EC 1.1.1.86). Catalysed by ketol-acid reductoisomerase: ilvC.
  Alternative to steps 2-3: (S)-2-Acetolactate => (R)-2,3-Dihydroxy-3-methylbutanoate. (R)-2,3-Dihydroxy-3-methylbutanoate + NADP+ <=> (S)-2-Acetolactate + NADPH + H+ (R04439, EC 1.1.1.86). Catalysed by ketol-acid reductoisomerase: ilvC.
(4) (R)-2,3-Dihydroxy-3-methylbutanoate <=> 3-Methyl-2-oxobutanoic acid. (R)-2,3-Dihydroxy-3-methylbutanoate <=> 3-Methyl-2-oxobutanoic acid + H2O (R04441, EC 4.2.1.9). Catalysed by dihydroxy-acid dehydratase: ilvD (NQ499_02725).
(5) 3-Methyl-2-oxobutanoic acid <=> L-Valine. L-Valine + 2-Oxoglutarate <=> 3-Methyl-2-oxobutanoic acid + L-Glutamate (R01214, EC 2.6.1.42). Catalysed by branched-chain amino acid aminotransferase: NQ499_08000.
(6) New starting compound: 2-Oxobutanoate <=> (S)-2-Aceto-2-hydroxybutanoate. Pyruvate + 2-Oxobutanoate <=> (S)-2-Aceto-2-hydroxybutanoate + CO2 (R08648, EC 2.2.1.6). Catalysed by acetolactate synthase I/II/III large subunit: ilvB; acetolactate synthase I/III small subunit: ilvN.
(7) (S)-2-Aceto-2-hydroxybutanoate <=> (R)-3-Hydroxy-3-methyl-2-oxopentanoate (R05069, EC 1.1.1.86). Catalysed by ketol-acid reductoisomerase: ilvC.
(8) (R)-3-Hydroxy-3-methyl-2-oxopentanoate <=> (R)-2,3-Dihydroxy-3-methylpentanoate. (R)-2,3-Dihydroxy-3-methylpentanoate + NADP+ <=> (R)-3-Hydroxy-3-methyl-2-oxopentanoate + NADPH + H+ (R05068, EC 1.1.1.86). Catalysed by ketol-acid reductoisomerase: ilvC.
(9) (R)-2,3-Dihydroxy-3-methylpentanoate <=> (S)-3-Methyl-2-oxopentanoic acid. (R)-2,3-Dihydroxy-3-methylpentanoate <=> (S)-3-Methyl-2-oxopentanoic acid + H2O (R05070, EC 4.2.1.9). Catalysed by dihydroxy-acid dehydratase: ilvD.
(10) (S)-3-Methyl-2-oxopentanoic acid <=> L-Isoleucine. L-Isoleucine + 2-Oxoglutarate <=> (S)-3-Methyl-2-oxopentanoic acid + L-Glutamate (R02199, EC 2.6.1.42). Catalysed by branched-chain amino acid aminotransferase: NQ499_08000.

Histidine biosynthesis, PRPP => histidine (module M00026, complete in this genome)
(1) 5-Phospho-alpha-D-ribose 1-diphosphate <=> 1-(5-Phospho-D-ribosyl)-ATP. 1-(5-Phospho-D-ribosyl)-ATP + Diphosphate <=> ATP + 5-Phospho-alpha-D-ribose 1-diphosphate (R01071, EC 2.4.2.17). Catalysed by ATP phosphoribosyltransferase: hisG (NQ499_10995); ATP phosphoribosyltransferase regulatory subunit: NQ499_11000.
(2) 1-(5-Phospho-D-ribosyl)-ATP <=> Phosphoribosyl-AMP. 1-(5-Phospho-D-ribosyl)-ATP + H2O <=> Phosphoribosyl-AMP + Diphosphate (R04035, EC 3.6.1.31). Catalysed by phosphoribosyl-AMP cyclohydrolase / phosphoribosyl-ATP pyrophosphohydrolase: hisIE (NQ499_10965).
(3) Phosphoribosyl-AMP <=> 5-(5-Phospho-D-ribosylaminoformimino)-1-(5-phosphoribosyl)-imidazole-4-carboxamide. Phosphoribosyl-AMP + H2O <=> 5-(5-Phospho-D-ribosylaminoformimino)-1-(5-phosphoribosyl)-imidazole-4-carboxamide (R04037, EC 3.5.4.19). Catalysed by phosphoribosyl-AMP cyclohydrolase / phosphoribosyl-ATP pyrophosphohydrolase: hisIE.
(4) 5-(5-Phospho-D-ribosylaminoformimino)-1-(5-phosphoribosyl)-imidazole-4-carboxamide <=> N-(5'-Phospho-D-1'-ribulosylformimino)-5-amino-1-(5''-phospho-D-ribosyl)-4-imidazolecarboxamide (R04640, EC 5.3.1.16). Catalysed by phosphoribosylformimino-5-aminoimidazole carboxamide ribotide isomerase: hisA (NQ499_10975).
(5) N-(5'-Phospho-D-1'-ribulosylformimino)-5-amino-1-(5''-phospho-D-ribosyl)-4-imidazolecarboxamide <=> D-erythro-1-(Imidazol-4-yl)glycerol 3-phosphate. N-(5'-Phospho-D-1'-ribulosylformimino)-5-amino-1-(5''-phospho-D-ribosyl)-4-imidazolecarboxamide + L-Glutamine <=> D-erythro-1-(Imidazol-4-yl)glycerol 3-phosphate + 1-(5'-Phosphoribosyl)-5-amino-4-imidazolecarboxamide + L-Glutamate (R04558, EC 4.3.2.10). Catalysed by imidazole glycerol-phosphate synthase subunit HisF: hisF (NQ499_10970); imidazole glycerol-phosphate synthase subunit HisH: hisH (NQ499_10980).
(6) D-erythro-1-(Imidazol-4-yl)glycerol 3-phosphate <=> 3-(Imidazol-4-yl)-2-oxopropyl phosphate. D-erythro-1-(Imidazol-4-yl)glycerol 3-phosphate <=> 3-(Imidazol-4-yl)-2-oxopropyl phosphate + H2O (R03457, EC 4.2.1.19). Catalysed by imidazoleglycerol-phosphate dehydratase: hisB (NQ499_10985).
(7) 3-(Imidazol-4-yl)-2-oxopropyl phosphate <=> L-Histidinol phosphate. L-Histidinol phosphate + 2-Oxoglutarate <=> 3-(Imidazol-4-yl)-2-oxopropyl phosphate + L-Glutamate (R03243, EC 2.6.1.9). Catalysed by histidinol-phosphate aminotransferase: hisC (NQ499_02645).
(8) L-Histidinol phosphate <=> L-Histidinol. L-Histidinol phosphate + H2O <=> L-Histidinol + Orthophosphate (R03013, EC 3.1.3.15). Catalysed by histidinol-phosphatase (PHP family): NQ499_07065, NQ499_10955, NQ499_12555.
(9) L-Histidinol <=> L-Histidinal. L-Histidinol + NAD+ <=> L-Histidinal + NADH + H+ (R03012, EC 1.1.1.23). Catalysed by histidinol dehydrogenase: hisD (NQ499_10990).
(10) L-Histidinal <=> L-Histidine. L-Histidinal + H2O + NAD+ <=> L-Histidine + NADH + H+ (R01163, EC 1.1.1.23). Catalysed by histidinol dehydrogenase: hisD.

Threonine biosynthesis, aspartate => homoserine => threonine (module M00018, complete in this genome)
(1) L-Aspartate <=> 4-Phospho-L-aspartate. ATP + L-Aspartate <=> ADP + 4-Phospho-L-aspartate (R00480, EC 2.7.2.4). Catalysed by aspartate kinase: NQ499_10065.
(2) 4-Phospho-L-aspartate <=> L-Aspartate 4-semialdehyde. L-Aspartate 4-semialdehyde + Orthophosphate + NADP+ <=> 4-Phospho-L-aspartate + NADPH + H+ (R02291, EC 1.2.1.11). Catalysed by aspartate-semialdehyde dehydrogenase: asd (NQ499_01660).
(3) L-Aspartate 4-semialdehyde <=> L-Homoserine. L-Homoserine + NAD+ <=> L-Aspartate 4-semialdehyde + NADH + H+ (R01773, EC 1.1.1.3). Catalysed by homoserine dehydrogenase: NQ499_11590. Alternatively: L-Homoserine + NADP+ <=> L-Aspartate 4-semialdehyde + NADPH + H+ (R01775, EC 1.1.1.3). Catalysed by homoserine dehydrogenase: NQ499_11590.
(4) L-Homoserine <=> O-Phospho-L-homoserine. ATP + L-Homoserine <=> ADP + O-Phospho-L-homoserine (R01771, EC 2.7.1.39). Catalysed by homoserine kinase: thrB (NQ499_12560).
(5) O-Phospho-L-homoserine <=> L-Threonine. O-Phospho-L-homoserine + H2O <=> L-Threonine + Orthophosphate (R01466, EC 4.2.3.1). Catalysed by threonine synthase: thrC (NQ499_12565).

Leucine biosynthesis, 2-oxoisovalerate => 2-oxoisocaproate (module M00432, complete in this genome)
(1) 3-Methyl-2-oxobutanoic acid + Acetyl-CoA <=> alpha-Isopropylmalate. alpha-Isopropylmalate + CoA <=> Acetyl-CoA + 3-Methyl-2-oxobutanoic acid + H2O (R01213, EC 2.3.3.13). Catalysed by 2-isopropylmalate synthase: leuA (NQ499_02695).
(2) alpha-Isopropylmalate <=> (2R,3S)-3-Isopropylmalate. alpha-Isopropylmalate <=> 2-Isopropylmaleate + H2O (R03968, EC 4.2.1.33). Catalysed by 3-isopropylmalate/(R)-2-methylmalate dehydratase large subunit: leuC (NQ499_02710); 3-isopropylmalate/(R)-2-methylmalate dehydratase small subunit: leuD (NQ499_02715). Then: (2R,3S)-3-Isopropylmalate <=> 2-Isopropylmaleate + H2O (R04001, EC 4.2.1.33). Catalysed by 3-isopropylmalate/(R)-2-methylmalate dehydratase large subunit: leuC; 3-isopropylmalate/(R)-2-methylmalate dehydratase small subunit: leuD.
(3) (2R,3S)-3-Isopropylmalate => 4-Methyl-2-oxopentanoate. (2R,3S)-3-Isopropylmalate + NAD+ <=> (2S)-2-Isopropyl-3-oxosuccinate + NADH + H+ (R04426, EC 1.1.1.85). Catalysed by 3-isopropylmalate dehydrogenase: leuB (NQ499_02720). Then: 4-Methyl-2-oxopentanoate + CO2 <=> (2S)-2-Isopropyl-3-oxosuccinate (R01652). Non-enzymatic.

Cysteine biosynthesis, serine => cysteine (module M00021, complete in this genome)
(1) L-Serine <=> O-Acetyl-L-serine. L-Serine + Acetyl-CoA <=> O-Acetyl-L-serine + CoA (R00586, EC 2.3.1.30). Catalysed by serine O-acetyltransferase: cysE (NQ499_10535).
(2) O-Acetyl-L-serine + Hydrogen sulfide <=> L-Cysteine. O-Acetyl-L-serine + Hydrogen sulfide <=> L-Cysteine + Acetate (R00897, EC 2.5.1.47). Catalysed by cysteine synthase: cysK (NQ499_01625).

Lysine biosynthesis, DAP aminotransferase pathway, aspartate => lysine (module M00527, partly present)
(1) L-Aspartate <=> 4-Phospho-L-aspartate. Reaction R00480 (NQ499_10065), as in step 1 of module M00018.
(2) 4-Phospho-L-aspartate <=> L-Aspartate 4-semialdehyde. Reaction R02291 (asd), as in step 2 of module M00018.
(3) L-Aspartate 4-semialdehyde <=> (2S,4S)-4-Hydroxy-2,3,4,5-tetrahydrodipicolinate. L-Aspartate 4-semialdehyde + Pyruvate <=> (2S,4S)-4-Hydroxy-2,3,4,5-tetrahydrodipicolinate + H2O (R10147, EC 4.3.3.7). Catalysed by 4-hydroxy-tetrahydrodipicolinate synthase: dapA (NQ499_13470).
(4) (2S,4S)-4-Hydroxy-2,3,4,5-tetrahydrodipicolinate <=> 2,3,4,5-Tetrahydrodipicolinate. 2,3,4,5-Tetrahydrodipicolinate + NAD+ + H2O <=> (2S,4S)-4-Hydroxy-2,3,4,5-tetrahydrodipicolinate + NADH + H+ (R04198, EC 1.17.1.8). Catalysed by 4-hydroxy-tetrahydrodipicolinate reductase: dapB (NQ499_13465). Alternatively: 2,3,4,5-Tetrahydrodipicolinate + NADP+ + H2O <=> (2S,4S)-4-Hydroxy-2,3,4,5-tetrahydrodipicolinate + NADPH + H+ (R04199, EC 1.17.1.8). Catalysed by 4-hydroxy-tetrahydrodipicolinate reductase: dapB.
(5) 2,3,4,5-Tetrahydrodipicolinate <=> LL-2,6-Diaminoheptanedioate. Reaction R07613. No gene is listed for this step.
(6) LL-2,6-Diaminoheptanedioate <=> meso-2,6-Diaminoheptanedioate (R02735, EC 5.1.1.7). Catalysed by diaminopimelate epimerase: dapF (NQ499_11305).
(7) meso-2,6-Diaminoheptanedioate <=> L-Lysine. meso-2,6-Diaminoheptanedioate <=> L-Lysine + CO2 (R00451, EC 4.1.1.20). Catalysed by diaminopimelate decarboxylase: lysA (NQ499_13460).

C5 isoprenoid biosynthesis, non-mevalonate pathway (module M00096, partly present)
(1) D-Glyceraldehyde 3-phosphate + Pyruvate <=> 1-Deoxy-D-xylulose 5-phosphate. Pyruvate + D-Glyceraldehyde 3-phosphate <=> 1-Deoxy-D-xylulose 5-phosphate + CO2 (R05636, EC 2.2.1.7). Catalysed by 1-deoxy-D-xylulose-5-phosphate synthase: dxs (NQ499_07325).
(2) 1-Deoxy-D-xylulose 5-phosphate <=> 2-C-Methyl-D-erythritol 4-phosphate. 2-C-Methyl-D-erythritol 4-phosphate + NADP+ <=> 1-Deoxy-D-xylulose 5-phosphate + NADPH + H+ (R05688, EC 1.1.1.267). Catalysed by 1-deoxy-D-xylulose-5-phosphate reductoisomerase: NQ499_07515.
(3) 2-C-Methyl-D-erythritol 4-phosphate <=> 4-(Cytidine 5'-diphospho)-2-C-methyl-D-erythritol. 2-C-Methyl-D-erythritol 4-phosphate + CTP <=> 4-(Cytidine 5'-diphospho)-2-C-methyl-D-erythritol + Diphosphate (R05633, EC 2.7.7.60). Catalysed by 2-C-methyl-D-erythritol 4-phosphate cytidylyltransferase: ispD (NQ499_00820).
(4) 4-(Cytidine 5'-diphospho)-2-C-methyl-D-erythritol <=> 2-Phospho-4-(cytidine 5'-diphospho)-2-C-methyl-D-erythritol. Reaction R05634. No gene is listed for this step.
(5) 2-Phospho-4-(cytidine 5'-diphospho)-2-C-methyl-D-erythritol <=> 2-C-Methyl-D-erythritol 2,4-cyclodiphosphate. 2-Phospho-4-(cytidine 5'-diphospho)-2-C-methyl-D-erythritol <=> 2-C-Methyl-D-erythritol 2,4-cyclodiphosphate + CMP (R05637, EC 4.6.1.12). Catalysed by 2-C-methyl-D-erythritol 2,4-cyclodiphosphate synthase: ispF (NQ499_00655).
(6) 2-C-Methyl-D-erythritol 2,4-cyclodiphosphate <=> 1-Hydroxy-2-methyl-2-butenyl 4-diphosphate. 2-C-Methyl-D-erythritol 2,4-cyclodiphosphate + 2 Reduced ferredoxin <=> 1-Hydroxy-2-methyl-2-butenyl 4-diphosphate + H2O + 2 Oxidized ferredoxin (R08689, EC 1.17.7.1). Catalysed by (E)-4-hydroxy-3-methylbut-2-enyl-diphosphate synthase: ispG (NQ499_11200). Alternatively: 1-Hydroxy-2-methyl-2-butenyl 4-diphosphate + H2O + Oxidized flavodoxin <=> 2-C-Methyl-D-erythritol 2,4-cyclodiphosphate + Reduced flavodoxin (R10859, EC 1.17.7.3). Catalysed by (E)-4-hydroxy-3-methylbut-2-enyl-diphosphate synthase: ispG.
(7) 1-Hydroxy-2-methyl-2-butenyl 4-diphosphate <=> Isopentenyl diphosphate. 1-Hydroxy-2-methyl-2-butenyl 4-diphosphate + 2 Reduced ferredoxin + 2 H+ <=> Isopentenyl diphosphate + 2 Oxidized ferredoxin + H2O (R05884, EC 1.17.7.4). Catalysed by 4-hydroxy-3-methylbut-2-en-1-yl diphosphate reductase: NQ499_11220.
(8) Isopentenyl diphosphate <=> Dimethylallyl diphosphate. Reaction R01123. No gene is listed for this step.

Shikimate pathway, phosphoenolpyruvate + erythrose-4P => chorismate (module M00022, partly present)
(1) Phosphoenolpyruvate + D-Erythrose 4-phosphate <=> 2-Dehydro-3-deoxy-D-arabino-heptonate 7-phosphate. Phosphoenolpyruvate + D-Erythrose 4-phosphate + H2O <=> 2-Dehydro-3-deoxy-D-arabino-heptonate 7-phosphate + Orthophosphate (R01826, EC 2.5.1.54). Catalysed by 3-deoxy-7-phosphoheptulonate synthase: aroF (NQ499_09520), aroF (NQ499_10015).
(2) 2-Dehydro-3-deoxy-D-arabino-heptonate 7-phosphate <=> 3-Dehydroquinate. 2-Dehydro-3-deoxy-D-arabino-heptonate 7-phosphate <=> 3-Dehydroquinate + Orthophosphate (R03083, EC 4.2.3.4). Catalysed by 3-dehydroquinate synthase: aroB (NQ499_10010).
(3) 3-Dehydroquinate <=> 3-Dehydroshikimate. 3-Dehydroquinate <=> 3-Dehydroshikimate + H2O (R03084, EC 4.2.1.10). Catalysed by 3-dehydroquinate dehydratase I: aroD (NQ499_11455).
(4) 3-Dehydroshikimate <=> Shikimate. Reaction R02413. No gene is listed for this step.
(5) Shikimate <=> Shikimate 3-phosphate. ATP + Shikimate <=> ADP + Shikimate 3-phosphate (R02412, EC 2.7.1.71). Catalysed by shikimate kinase: NQ499_09990.
(6) Shikimate 3-phosphate <=> 5-O-(1-Carboxyvinyl)-3-phosphoshikimate. Phosphoenolpyruvate + Shikimate 3-phosphate <=> Orthophosphate + 5-O-(1-Carboxyvinyl)-3-phosphoshikimate (R03460, EC 2.5.1.19). Catalysed by 3-phosphoshikimate 1-carboxyvinyltransferase: aroA (NQ499_10005).
(7) 5-O-(1-Carboxyvinyl)-3-phosphoshikimate <=> Chorismate. 5-O-(1-Carboxyvinyl)-3-phosphoshikimate <=> Chorismate + Orthophosphate (R01714, EC 4.2.3.5). Catalysed by chorismate synthase: aroC (NQ499_10000).

Ornithine-ammonia cycle (module M00978, partly present)
(1) Ammonia <=> L-Glutamine. ATP + L-Glutamate + Ammonia <=> ADP + Orthophosphate + L-Glutamine (R00253, EC 6.3.1.2). Catalysed by glutamine synthetase: NQ499_01735.
(2) L-Glutamine <=> Carbamoyl phosphate. 2 ATP + L-Glutamine + HCO3- + H2O <=> 2 ADP + Orthophosphate + L-Glutamate + Carbamoyl phosphate (R00575, EC 6.3.5.5). Catalysed by carbamoyl-phosphate synthase large subunit: carB (NQ499_00705); carbamoyl-phosphate synthase small subunit: NQ499_00700.
(3) Carbamoyl phosphate <=> L-Citrulline. Carbamoyl phosphate + L-Ornithine <=> Orthophosphate + L-Citrulline (R01398, EC 2.1.3.3). Catalysed by ornithine carbamoyltransferase: argF (NQ499_09525).
(4) L-Citrulline <=> N-(L-Arginino)succinate. ATP + L-Citrulline + L-Aspartate <=> AMP + Diphosphate + N-(L-Arginino)succinate (R01954, EC 6.3.4.5). Catalysed by argininosuccinate synthase: NQ499_00505.
(5) N-(L-Arginino)succinate <=> L-Arginine. N-(L-Arginino)succinate <=> Fumarate + L-Arginine (R01086, EC 4.3.2.1). Catalysed by argininosuccinate lyase: argH (NQ499_00510).
(6) L-Arginine <=> CO2 + Ammonia. Reaction R13308. No gene is listed for this step.

C10-C20 isoprenoid biosynthesis, bacteria (module M00364, partly present)
(1) Dimethylallyl diphosphate + Isopentenyl diphosphate <=> Geranyl diphosphate. Dimethylallyl diphosphate + Isopentenyl diphosphate <=> Diphosphate + Geranyl diphosphate (R01658, EC 2.5.1.1). Catalysed by geranylgeranyl diphosphate synthase, type II: NQ499_07330.
(2) Geranyl diphosphate + Isopentenyl diphosphate <=> trans,trans-Farnesyl diphosphate. Geranyl diphosphate + Isopentenyl diphosphate <=> Diphosphate + trans,trans-Farnesyl diphosphate (R02003, EC 2.5.1.10). Catalysed by geranylgeranyl diphosphate synthase, type II: NQ499_07330.
(3) trans,trans-Farnesyl diphosphate + Isopentenyl diphosphate <=> Geranylgeranyl diphosphate. trans,trans-Farnesyl diphosphate + Isopentenyl diphosphate <=> Diphosphate + Geranylgeranyl diphosphate (R02061, EC 2.5.1.29). Catalysed by geranylgeranyl diphosphate synthase, type II: NQ499_07330.

Trehalose biosynthesis, D-glucose-1P => trehalose (module M00565, partly present)
(1) D-Glucose 1-phosphate <=> ADP-glucose. ATP + D-Glucose 1-phosphate <=> Diphosphate + ADP-glucose (R00948, EC 2.7.7.27). Catalysed by glucose-1-phosphate adenylyltransferase: NQ499_03080.
(2) ADP-glucose <=> Amylose. ADP-glucose + Amylose <=> ADP + Amylose (R02421, EC 2.4.1.21). Catalysed by starch synthase: glgA (NQ499_03090).
(3) Amylose <=> Starch (R02110, EC 2.4.1.18). Catalysed by 1,4-alpha-glucan branching enzyme: glgB (NQ499_01285), glgB (NQ499_12165).
(4) Starch <=> Maltodextrin. Reaction R11261. No gene is listed for this step.
(5) Maltodextrin <=> 1-alpha-D-[(1->4)-alpha-D-Glucosyl](n-1)-alpha-D-glucopyranoside. Reaction R01824. No gene is listed for this step.
(6) 1-alpha-D-[(1->4)-alpha-D-Glucosyl](n-1)-alpha-D-glucopyranoside <=> alpha,alpha-Trehalose. Reaction R11256. No gene is listed for this step.

Further reactions
  L-Glutamate <=> L-Glutamyl-tRNA(Glu). tRNA(Glu) + L-Glutamate + ATP <=> L-Glutamyl-tRNA(Glu) + Diphosphate + AMP (R05578, EC 6.1.1.17). Catalysed by glutamyl-tRNA synthetase: gltX (NQ499_01635).
  Glycine <=> L-Serine. 5,10-Methylenetetrahydrofolate + Glycine + H2O <=> Tetrahydrofolate + L-Serine (R00945, EC 2.1.2.1). Catalysed by glycine hydroxymethyltransferase: NQ499_13395.
  Riboflavin <=> FMN. ATP + Riboflavin <=> ADP + FMN (R00549, EC 2.7.1.26). Catalysed by riboflavin kinase / FMN adenylyltransferase: ribF (NQ499_07650).
  FMN <=> FAD. ATP + FMN <=> Diphosphate + FAD (R00161, EC 2.7.7.2). Catalysed by riboflavin kinase / FMN adenylyltransferase: ribF.
  D-Fructose 6-phosphate <=> D-Mannose 6-phosphate. D-Mannose 6-phosphate <=> D-Fructose 6-phosphate (R00772, EC 5.3.1.8). Catalysed by mannose-6-phosphate isomerase: NQ499_04880.
  Anthraniloyl-CoA <=> 2-Methylquinolin-4-ol. Anthraniloyl-CoA + 2 Malonyl-CoA <=> 2-Methylquinolin-4-ol + 3 CO2 + 3 CoA (R12049, EC 2.3.1.-). Catalysed by acyl carrier protein: acpP (NQ499_02090), NQ499_09060.
  L-Methionine <=> S-Adenosyl-L-methionine. Orthophosphate + Diphosphate + S-Adenosyl-L-methionine <=> ATP + L-Methionine + H2O (R00177, EC 2.5.1.6). Catalysed by S-adenosylmethionine synthetase: metK (NQ499_03825).
  Acetyl-CoA + Oxaloacetate <=> Citrate. Citrate + CoA <=> Acetyl-CoA + H2O + Oxaloacetate (R00351, EC 2.3.3.5). Catalysed by 2-methylcitrate synthase: NQ499_08005.
  Citrate <=> cis-Aconitate. Citrate <=> cis-Aconitate + H2O (R01325, EC 4.2.1.3). Catalysed by aconitate hydratase A / 2-methylisocitrate dehydratase: NQ499_01760.
  cis-Aconitate <=> Isocitrate. Isocitrate <=> cis-Aconitate + H2O (R01900, EC 4.2.1.3). Catalysed by aconitate hydratase A / 2-methylisocitrate dehydratase: NQ499_01760.
  Chorismate <=> Prephenate (R01715, EC 5.4.99.5). Catalysed by chorismate mutase / prephenate dehydratase: NQ499_09995.
  Prephenate <=> Phenylpyruvate. Prephenate <=> Phenylpyruvate + H2O + CO2 (R01373, EC 4.2.1.51). Catalysed by chorismate mutase / prephenate dehydratase: NQ499_09995.
  Phenylpyruvate <=> L-Phenylalanine. L-Phenylalanine + 2-Oxoglutarate <=> Phenylpyruvate + L-Glutamate (R00694, EC 2.6.1.9). Catalysed by histidinol-phosphate aminotransferase: hisC.
  L-Arogenate <=> L-Phenylalanine. L-Arogenate <=> L-Phenylalanine + H2O + CO2 (R00691, EC 4.2.1.51). Catalysed by chorismate mutase / prephenate dehydratase: NQ499_09995.
  trans,trans-Farnesyl diphosphate <=> di-trans,poly-cis-Undecaprenyl diphosphate. trans,trans-Farnesyl diphosphate + 8 Isopentenyl diphosphate <=> di-trans,poly-cis-Undecaprenyl diphosphate + 8 Diphosphate (R06447, EC 2.5.1.31). Catalysed by undecaprenyl diphosphate synthase: NQ499_07525.
  Acyl-carrier protein + Malonyl-CoA <=> Malonyl-[acyl-carrier protein]. Malonyl-CoA + Acyl-carrier protein <=> CoA + Malonyl-[acyl-carrier protein] (R01626, EC 2.3.1.39). Catalysed by [acyl-carrier-protein] S-malonyltransferase: fabD (NQ499_02050).
  Acetyl-CoA <=> Malonyl-CoA. ATP + Acetyl-CoA + HCO3- <=> ADP + Orthophosphate + Malonyl-CoA (R00742, EC 6.4.1.2). Catalysed by acetyl-CoA carboxylase, biotin carboxylase subunit: NQ499_02080; acetyl-CoA carboxylase carboxyl transferase subunit alpha: NQ499_02070; acetyl-CoA carboxylase carboxyl transferase subunit beta: accD (NQ499_02075); acetyl-CoA carboxylase biotin carboxyl carrier protein: accB (NQ499_02085).
  Acetaldehyde <=> Acetate. Acetaldehyde + NAD+ + H2O <=> Acetate + NADH + H+ (R00710, EC 1.2.1.3). Catalysed by aldehyde dehydrogenase (NAD+): NQ499_13220.
  Malonyl-CoA <=> Dodecanoyl-[acyl-carrier protein]. Malonyl-CoA + Acetyl-CoA <=> Dodecanoyl-[acyl-carrier protein] (R11671). Catalysed by 3-oxoacyl-[acyl-carrier protein] reductase: fabG (NQ499_02045), NQ499_09770; [acyl-carrier-protein] S-malonyltransferase: fabD.
  Oxaloacetate <=> Phosphoenolpyruvate. ATP + Oxaloacetate <=> ADP + Phosphoenolpyruvate + CO2 (R00341, EC 4.1.1.49). Catalysed by phosphoenolpyruvate carboxykinase (ATP): pckA (NQ499_05460).
